60920.0 (lanl/friendlyNets): Glyoxylate and dicarboxylate metabolism
Organism: Sanguibacter keddieii
4 reactions and 4 genes.
The model file names no subsystems; reactions are grouped by the subsystem or pathway that their identifiers have in BiGG, VMH, KEGG or MetaCyc, so a group may be only a fragment of its pathway.

reaction | equation | compartment | EC | gene rule | PMID
hydrogen-peroxide:hydrogen-peroxide oxidoreductase | 2 H2O + O2 => 2 H2O2 | cytosol | 1.11.1.21, 1.11.1.6 | ACZ22161.1 | -
4-hydroxy-2-oxoglutarate glyoxylate-lyase (pyruvate-forming) | 4-Hydroxy-2-oxoglutarate <=> Pyruvate + Glyoxalate | cytosol | 4.1.3.16, 4.1.3.42 | ACZ22623.1 and ACZ22623.1 | -
10-Formyltetrahydrofolate amidohydrolase | H2O + 10-Formyltetrahydrofolate => Formate + H+ + Tetrahydrofolate | cytosol | 3.5.1.10 | ACZ22707.1 | -
2-Phosphoglycolate phosphohydrolase | 2-Phosphoglycolate + H2O => Glycolate + Phosphate | cytosol | 3.1.3.18 | ACZ23447.1 | -